# Cardiolipin Biosynthesis CL(a-13:0/i-21:0/a-25:0/i-18:0) (SMP0048257, PW049163)

Organism: Homo sapiens
Category: Disease

## Description
Cardiolipin (CL) is an important component of the inner mitochondrial membrane where it constitutes about 20% of the total lipid composition. It is essential for the optimal function of numerous enzymes that are involved in mitochondrial energy metabolism. (Wikipedia) Cardiolipin biosynthesis occurs mainly in the mitochondria, but there also exists an alternative synthesis route for CDP-diacylglycerol that takes place in the endoplasmic reticulum. This second route may supplement this pathway. All membrane-localized enzymes are coloured dark green in the image. First, dihydroxyacetone phosphate (or glycerone phosphate) from glycolysis is used by the cytosolic enzyme glycerol-3-phosphate dehydrogenase [NAD(+)] to synthesize sn-glycerol 3-phosphate. Second, the mitochondrial outer membrane enzyme glycerol-3-phosphate acyltransferase esterifies an acyl-group to the sn-1 position of sn-glycerol 3-phosphate to form 1-acyl-sn-glycerol 3-phosphate (lysophosphatidic acid or LPA). Third, the enzyme 1-acyl-sn-glycerol-3-phosphate acyltransferase converts LPA into phosphatidic acid (PA or 1,2-diacyl-sn-glycerol 3-phosphate) by esterifying an acyl-group to the sn-2 position of the glycerol backbone. PA is then transferred to the inner mitochondrial membrane to continue cardiolipin synthesis. Fourth, magnesium-dependent phosphatidate cytidylyltransferase catalyzes the conversion of PA into CDP-diacylglycerol. Fifth, CDP-diacylglycerol--glycerol-3-phosphate 3-phosphatidyltransferase synthesizes phosphatidylglycerophosphate (PGP). Sixth, phosphatidylglycerophosphatase and protein-tyrosine phosphatase dephosphorylates PGP to form phosphatidylglycerol (PG). Last, cardiolipin synthase catalyzes the synthesis of cardiolipin by transferring a phosphatidyl group from a second CDP-diacylglycerol to PG. It requires a divalent metal cation cofactor. Newly synthesized cardiolipins undergo remodeling, a process carried out by the enzyme tafazzin. A mutated tafazzin gene disrupts this post-synthetic remodeling and causes Barth syndrome (BTHS), an X-linked human disease (PMID: 16973164). BTHS patients seem to lack acyl specificity and consequently, many potential cardiolipin species can exist (PMID: 16226238).

## Proteins
Phosphatidate cytidylyltransferase 2 (CDS2, O95674); Cardiolipin synthase (CRLS1, Q9UJA2); CDP-diacylglycerol--glycerol-3-phosphate 3-phosphatidyltransferase, mitochondrial (PGS1, Q32NB8); Glycerol-3-phosphate acyltransferase 1, mitochondrial (GPAM, Q9HCL2); Glycerol-3-phosphate dehydrogenase [NAD(+)], cytoplasmic (GPD1, P21695); Phosphatidylglycerophosphatase and protein-tyrosine phosphatase 1 (PTPMT1, Q8WUK0); 1-acyl-sn-glycerol-3-phosphate acyltransferase epsilon (AGPAT5, Q9NUQ2)

## Metabolites
Anteisotridecanoyl-CoA; CDP-DG(a-13:0/i-21:0); CDP-DG(a-25:0/i-18:0); CL(a-13:0/i-21:0/a-25:0/i-18:0); Coenzyme A; Cytidine monophosphate; Cytidine triphosphate; Dihydroxyacetone phosphate; Glycerol 3-phosphate; Hydrogen Ion; Isoheneicosanoyl-CoA; LPA(a-13:0/0:0); NAD; NADH; PA(a-13:0/i-21:0); PG(a-13:0/i-21:0); PGP(a-13:0/i-21:0); Phosphate; Pyrophosphate; Water

## Reactions
1. NADH + Dihydroxyacetone phosphate + Hydrogen Ion => NAD + Glycerol 3-phosphate; catalysed by Glycerol-3-phosphate dehydrogenase [NAD(+)], cytoplasmic (GPD1)
2. Anteisotridecanoyl-CoA + Glycerol 3-phosphate => Coenzyme A + LPA(a-13:0/0:0); catalysed by Glycerol-3-phosphate acyltransferase 1, mitochondrial (GPAM)
3. Isoheneicosanoyl-CoA + LPA(a-13:0/0:0) => Coenzyme A + PA(a-13:0/i-21:0); catalysed by 1-acyl-sn-glycerol-3-phosphate acyltransferase epsilon (AGPAT5)
4. Cytidine triphosphate + PA(a-13:0/i-21:0) => CDP-DG(a-13:0/i-21:0) + Pyrophosphate; catalysed by Phosphatidate cytidylyltransferase 2 (CDS2); EC 2.7.7.41
5. CDP-DG(a-13:0/i-21:0) + Glycerol 3-phosphate => Cytidine monophosphate + PGP(a-13:0/i-21:0); catalysed by CDP-diacylglycerol--glycerol-3-phosphate 3-phosphatidyltransferase, mitochondrial (PGS1); EC 2.7.8.5
6. PGP(a-13:0/i-21:0) + Water => PG(a-13:0/i-21:0) + Phosphate; catalysed by Phosphatidylglycerophosphatase and protein-tyrosine phosphatase 1 (PTPMT1)
7. PG(a-13:0/i-21:0) + CDP-DG(a-25:0/i-18:0) => Cytidine monophosphate + CL(a-13:0/i-21:0/a-25:0/i-18:0); catalysed by Cardiolipin synthase (CRLS1)

## Linked pathways
Glycolysis via Dihydroxyacetone phosphate

## References
PMID 16678169, PMID 21173190, PMID 22409430, PMID 18238778, PMID 16460752, PMID 24549054, PMID 7772607, PMID 14702039, PMID 17974005